Path2Models BMID000000140694: Glycosphingolipid biosynthesis - ganglio series
Organism: Gemmatimonas aurantiaca (strain T-27 / DSM 14586 / JCM 11422 / NBRC 100505)
2 reactions and 1 gene.
The model assigns no subsystems; reactions are grouped by the KEGG pathway of their KEGG reaction, so a group may be only a fragment of its pathway. Arrows are two-way because the pipeline did not curate directions.

- H(+) + UDP + beta-D-GalNAc-(1->4)-[alpha-Neu5Ac-(2->3)]-beta-D-Gal-(1->4)-beta-D-Glc-(1<->1')-Cer ⇌ UDP-N-acetyl-alpha-D-galactosamine + alpha-N-acetylneuraminyl-(2->3)-alpha-D-galactosyl-(1->4)-beta-D-glucosyl-(1<->1)-ceramide in the intracellular. (N-Acetylneuraminyl)-galactosylglucosylceramide N-acetylgalactosaminyltransferase (EC 2.4.1.165, 2.4.1.92), encoded by GAU_1082.
- H2O + beta-D-GalNAc-(1->4)-[alpha-Neu5Ac-(2->3)]-beta-D-Gal-(1->4)-beta-D-Glc-(1<->1')-Cer ⇌ N-acetyl-D-galactosamine + alpha-N-acetylneuraminyl-(2->3)-alpha-D-galactosyl-(1->4)-beta-D-glucosyl-(1<->1)-ceramide in the intracellular. N-Acetyl-D-galactosaminyl-(N-acetylneuraminyl)-D-galactosyl-D- glucosylceramide N-acetylhexosaminohydrolase (EC 3.2.1.52), encoded by GAU_1082.